One subsystem of AGORA2 Enterococcus faecalis TX0027, a genome-scale metabolic model of Enterococcus faecalis TX0027, version 2.01: 75 reactions and 56 genes.

- 2,3-cyclic UMP(1-) + H2O -> 3-UMP(2-) + H+ in the cytosol. 2,3-Cyclic UMP 3-nucleotidohydrolase (EC 3.1.4.16), encoded by WP_002355147.1 or HMPREF9501_RS03655.
- 2,3-Cyclic CMP + H2O -> 3-cmp + H+ in the cytosol. 2,3-Cyclic CMP 3-nucleotidohydrolase (EC 3.1.4.16), encoded by WP_002355147.1 or HMPREF9501_RS03655.
- 2,3-Cyclic AMP + H2O -> 3-AMP(2-) + H+ in the cytosol. 2,3-Cyclic AMP 3-nucleotidohydrolase (EC 3.1.4.16), encoded by WP_002355147.1 or HMPREF9501_RS03655.
- 2,3-Cyclic GMP + H2O -> 3-GMP + H+ in the cytosol. 2,3-Cyclic GMP 3-nucleotidohydrolase (EC 3.1.4.16), encoded by HMPREF9501_RS03655 or WP_002355147.1.
- AMP + ATP <-> 2 ADP in the cytosol. Adenylate Kinase (EC 2.7.4.3), encoded by 749498.3.1172_17.peg.
- AMP + GTP <-> ADP + GDP in the cytosol. Adentylate Kinase (GTP) (EC 2.7.4.10, 2.7.4.4), encoded by 749498.3.1172_17.peg.
- ATP -> 3,5-cyclic AMP(1-) + Diphosphate in the cytosol. Adenylate Cyclase (EC 4.6.1.1), encoded by HMPREF9501_RS13560 or HMPREF9501_RS13560.
- ADPribose + H2O -> AMP + 2 H+ + alpha-D-Ribose 5-phosphate in the cytosol. ADPribose Diphosphatase (EC 3.6.1.13), encoded by HMPREF9501_RS13680 or WP_002356449.1.
- H2O + adenosine 3,5-bismonophosphate(4-) -> AMP + phosphate in the cytosol. 3, 5-Bisphosphate Nucleotidase (EC 3.1.3.7, 3.1.3.97), no gene assigned.
- ATP + Cytidine -> ADP + CMP + H+ in the cytosol. ATPcytidine 5-Phosphotransferase (EC 2.7.1.213, 2.7.1.48), encoded by HMPREF9501_RS12820 or WP_002355702.1.
- Cytidine + GTP -> CMP + GDP + H+ in the cytosol. cytidine kinase (GTP) (EC 2.7.1.213, 2.7.1.48), encoded by HMPREF9501_RS12820 or WP_002355702.1.
- ATP + CMP <-> ADP + CDP in the cytosol. Cytidylate Kinase (CMP) (EC 2.7.4.14, 2.7.4.25), encoded by WP_002357612.1 or HMPREF9501_RS04970.
- AMP + CTP <-> ADP + CDP in the cytosol. adenylate kinase (CTP), encoded by 749498.3.1172_17.peg.
- ATP + CDP <-> ADP + CTP in the cytosol. Nucleoside-Diphosphate Kinase (ATP:CDP) (EC 2.7.4.6), encoded by HMPREF9501_RS18480 or WP_002391256.1.
- CTP + Reduced thioredoxin -> dCTP + H2O + Oxidized thioredoxin in the cytosol. ribonucleoside-triphosphate reductase (CTP) (EC 1.17.4.2), encoded by HMPREF9501_RS13935.
- AMP + dCTP <-> ADP + dCDP in the cytosol. adenylate kinase (dCTP), encoded by 749498.3.1172_17.peg.
- ATP + dCMP <-> ADP + dCDP in the cytosol. Cytidylate Kinase (dCMP) (EC 2.7.4.13, 2.7.4.14, 2.7.4.25), encoded by HMPREF9501_RS04970 or WP_002357612.1.
- ATP + dCDP <-> ADP + dCTP in the cytosol. Nucleoside-Diphosphate Kinase (ATP:dCDP) (EC 2.7.4.6), encoded by HMPREF9501_RS18480 or WP_002391256.1.
- CDP + Reduced thioredoxin -> dCDP + H2O + Oxidized thioredoxin in the cytosol. Ribonucleoside-Diphosphate Reductase (CDP) (EC 1.17.4.1), encoded by HMPREF9501_RS11980 and HMPREF9501_RS11985 and (HMPREF9501_RS11975 or HMPREF9501_RS04670).
- ATP + Deoxyuridine -> ADP + dUMP + H+ in the cytosol. Deoxyuridine Kinase (ATP:Deoxyuridine) (EC 2.7.1.145, 2.7.1.21), encoded by (WP_002356618.1 or HMPREF9501_RS10235) or WP_002394772.1.
- dUMP + 5,10-Methylenetetrahydrofolate -> 7,8-Dihydrofolate + dTMP in the cytosol. Thymidylate Synthase (EC 2.1.1.45), encoded by 749498.3.294_20.peg.
- ATP + dTMP -> ADP + dTDP in the cytosol. DTMP Kinase (EC 2.7.4.12, 2.7.4.13, 2.7.4.9), encoded by WP_002356366.1 or HMPREF9501_RS13985.
- AMP + dTTP <-> ADP + dTDP in the cytosol. adenylate kinase (dTTP), encoded by 749498.3.1172_17.peg.
- ATP + dTDP <-> ADP + dTTP in the cytosol. Nucleoside-Diphosphate Kinase (ATP:dTDP) (EC 2.7.4.6), encoded by HMPREF9501_RS18480 or WP_002391256.1.
- ATP + dUMP <-> ADP + dUDP in the cytosol. ATP:dUMP Phosphotransferase (EC 3.2.1.18), encoded by WP_002384153.1 or HMPREF9501_RS15205 or WP_002354915.1 or HMPREF9501_RS10045.
- AMP + dUTP <-> ADP + dUDP in the cytosol. adenylate kinase (dUTP), encoded by 749498.3.1172_17.peg.
- ATP + dUDP <-> ADP + dUTP in the cytosol. Nucleoside-Diphosphate Kinase (ATP:dUDP) (EC 2.7.4.6), encoded by HMPREF9501_RS18480 or WP_002391256.1.
- Deoxyuridine + phosphate <-> 2-Deoxy-D-ribose 1-phosphate + uracil in the cytosol. Deoxyuridine Phosphorylase (EC 2.4.2.1, 2.4.2.2, 2.4.2.3, 2.4.2.4), encoded by (HMPREF9501_RS09690 or HMPREF9501_RS09695) or (WP_002356165.1 or HMPREF9501_RS09750) or (WP_002356181.1 or WP_002356180.1).
- H2O + Inosine -> Hypoxanthine + D-ribose in the cytosol. Inosine hydrolase (EC 3.2.2.8), encoded by (WP_002356582.1 or HMPREF9501_RS06350) or WP_002364730.1.
- H2O + Hypoxanthine + NAD+ -> H+ + NADH + Xanthine in the cytosol. hypoxanthine dehydrogenase (EC 1.17.1.4), encoded by HMPREF9501_RS10165 or HMPREF9501_RS10165.
- phosphate + xanthosine <-> alpha-D-Ribose 1-phosphate + Xanthine in the cytosol. Purine-Nucleoside Phosphorylase (Xanthosine) (EC 2.4.2.-, 2.4.2.1), encoded by (HMPREF9501_RS09695 or HMPREF9501_RS09690) or (WP_002356181.1 or WP_002356180.1).
- Adenosine + phosphate <-> Adenine + alpha-D-Ribose 1-phosphate in the cytosol. Purine-Nucleoside Phosphorylase (Adenosine) (EC 2.4.2.1), encoded by (HMPREF9501_RS09695 or HMPREF9501_RS09690) or (WP_002356180.1 or WP_002356181.1).
- Adenine + H2O + H+ -> Hypoxanthine + Ammonium in the cytosol. adenine deaminase (EC 3.5.4.2), encoded by WP_002399327.1 or HMPREF9501_RS14240.
- ATP + GDP <-> ADP + GTP in the cytosol. Nucleoside-Diphosphate Kinase (ATP:GDP) (EC 2.7.4.6), encoded by HMPREF9501_RS18480 or WP_002391256.1.
- ATP + dIDP <-> ADP + dITP(4-) in the cytosol. Nucleoside-Diphosphate Kinase (ATP:DIDP) (EC 2.7.4.6), encoded by WP_002391256.1.
- ATP + UDP <-> ADP + UTP in the cytosol. Nucleoside-Diphosphate Kinase (ATP:UDP) (EC 2.7.4.6), encoded by 749498.3.2928_16.peg.
- ATP + Ammonium + UTP -> ADP + CTP + 2 H+ + phosphate in the cytosol. CTP Synthase (NH3) (EC 6.3.4.2), encoded by HMPREF9501_RS14580.
- Cytidine + UTP -> CMP + H+ + UDP in the cytosol. UTPcytidine 5-phosphotransferase (EC 2.7.1.48), encoded by HMPREF9501_RS12820 or WP_002355702.1.
- Reduced thioredoxin + UTP -> dUTP + H2O + Oxidized thioredoxin in the cytosol. ribonucleoside-triphosphate reductase (UTP) (EC 1.17.4.2), encoded by HMPREF9501_RS13935.
- AMP + UTP <-> ADP + UDP in the cytosol. Uridine triphosphate:AMP phosphotransferase (EC 2.7.4.10), encoded by 749498.3.1172_17.peg.
- ATP + Nucleoside phosphate <-> ADP + Nucleoside diphosphate in the cytosol. ATP:nucleoside-phosphate phosphotransferase, encoded by WP_002354915.1 or HMPREF9501_RS15205 or HMPREF9501_RS10045 or WP_002384153.1.
- AMP + H2O -> Adenosine + phosphate in the cytosol. 5-Nucleotidase (AMP) (EC 3.1.3.5), encoded by WP_002392521.1.
- Adenosine + ATP -> ADP + AMP + H+ in the cytosol. Adenosine Kinase (EC 2.7.1.20, 2.7.1.74), encoded by WP_002364728.1 or HMPREF9501_RS17625.
- ADP + Reduced thioredoxin -> dADP + H2O + Oxidized thioredoxin in the cytosol. Ribonucleoside-Diphosphate Reductase (ADP) (EC 1.17.4.1), encoded by HMPREF9501_RS11980 and (HMPREF9501_RS11975 or HMPREF9501_RS04670) and HMPREF9501_RS11985.
- AMP + dATP <-> ADP + dADP in the cytosol. adenylate kinase (dATP), encoded by 749498.3.1172_17.peg.
- dATP + GMP <-> dADP + GDP in the cytosol. guanylate kinase (GMPdATP) (EC 2.7.4.8), encoded by WP_002384153.1 or HMPREF9501_RS15205 or WP_002354915.1 or HMPREF9501_RS10045.
- ATP + dADP <-> ADP + dATP in the cytosol. Nucleoside-Diphosphate Kinase (ATP:dADP) (EC 2.7.4.6), encoded by HMPREF9501_RS18480 or WP_002391256.1.
- ATP + dAMP(2-) <-> ADP + dADP in the cytosol. ATP:AMP Phosphotransferase Ec:2.7.4.11, encoded by WP_002356223.1 or HMPREF9501_RS09510.
- GDP + Reduced thioredoxin -> dGDP + H2O + Oxidized thioredoxin in the cytosol. Ribonucleoside-Diphosphate Reductase (GDP) (EC 1.17.4.1), encoded by HMPREF9501_RS11985 and (HMPREF9501_RS04670 or HMPREF9501_RS11975) and HMPREF9501_RS11980.
- AMP + dGTP <-> ADP + dGDP in the cytosol. adenylate kinase (dGTP), encoded by 749498.3.1172_17.peg.
- ATP + dGMP <-> ADP + dGDP in the cytosol. Deoxyguanylate Kinase (dGMP:ATP) (EC 2.7.4.12, 2.7.4.13, 2.7.4.8), encoded by (WP_002354915.1 or HMPREF9501_RS15205 or HMPREF9501_RS10045 or WP_002384153.1) or (WP_002384153.1 or HMPREF9501_RS15205 or WP_002354915.1 or HMPREF9501_RS10045).
- ATP + dGDP <-> ADP + dGTP in the cytosol. Nucleoside-Diphosphate Kinase (ATP:dGDP) (EC 2.7.4.6), encoded by HMPREF9501_RS18480 or WP_002391256.1.
- dGTP + H2O -> Deoxyguanosine + triphosphate(5-) in the cytosol. Nucleoside triphosphate tripolyhydrolase (EC 3.1.5.1), encoded by WP_002357101.1.
- ATP + Deoxyguanosine -> ADP + dGMP + H+ in the cytosol. ATP:Deoxyguanosine 5-Phosphotransferase (EC 2.7.1.113), encoded by (HMPREF9501_RS08945 and (HMPREF9501_RS08945 or WP_002355594.1)) or HMPREF9501_RS08945.
- dGMP + H2O -> Deoxyguanosine + phosphate in the cytosol. 5-Nucleotidase (dGMP) (EC 3.1.3.5, 3.1.3.89), encoded by WP_002392521.1.
- AMP + triphosphate(5-) <-> ADP + Diphosphate in the cytosol. adenylate kinase (Inorganic triphosphate) (EC 2.7.4.3), encoded by HMPREF9501_RS09510 or WP_002356223.1.
- Reduced thioredoxin + UDP -> dUDP + H2O + Oxidized thioredoxin in the cytosol. Ribonucleoside-Diphosphate Reductase (UDP) (EC 1.17.4.1), encoded by HMPREF9501_RS11980 and (HMPREF9501_RS04670 or HMPREF9501_RS11975) and HMPREF9501_RS11985.
- ATP + Reduced thioredoxin -> dATP + H2O + Oxidized thioredoxin in the cytosol. ribonucleoside-triphosphate reductase (ATP) (EC 1.17.4.2), encoded by HMPREF9501_RS13935.
- GTP + Reduced thioredoxin -> dGTP + H2O + Oxidized thioredoxin in the cytosol. ribonucleoside-triphosphate reductase (GTP) (EC 1.17.4.2), encoded by HMPREF9501_RS13935.
- ATP + Thymidine -> ADP + dTMP + H+ in the cytosol. Thymidine Kinase (ATP:Thymidine) (EC 2.7.1.145, 2.7.1.21), encoded by (HMPREF9501_RS10235 or WP_002356618.1) or WP_002394772.1.
- ATP + UMP <-> ADP + UDP in the cytosol. UMP Kinase (EC 2.7.4.14, 2.7.4.22, 2.7.4.4), encoded by (HMPREF9501_RS09510 or WP_002356223.1) or (HMPREF9501_RS15205 or WP_002354915.1 or HMPREF9501_RS10045 or WP_002384153.1).
- L-aspartate + GTP + IMP -> N6-(1,2-Dicarboxyethyl)-AMP + GDP + 2 H+ + phosphate in the cytosol. Adenylosuccinate Synthase (EC 6.3.4.4), encoded by 749498.3.842.peg.
- Cytidine + ITP(3-) -> CMP + H+ + IDP(3-) in the cytosol. ITPcytidine 5-phosphotransferase (EC 2.7.4.14), encoded by WP_002357612.1 or HMPREF9501_RS04970.
- ATP + IDP(3-) <-> ADP + ITP(3-) in the cytosol. Nucleoside-Diphosphate Kinase (ATP:IDP) (EC 2.7.4.6), encoded by HMPREF9501_RS18480 or WP_002391256.1.
- 2-deoxyadenosine + H2O + H+ -> Deoxyinosine + Ammonium in the cytosol. Deoxyadenosine Deaminase (EC 3.5.4.4), encoded by HMPREF9501_RS09760 or WP_002356163.1.
- ATP + 2-deoxyadenosine -> ADP + dAMP(2-) + H+ in the cytosol. Deoxyadenosine Kinase (EC 2.7.1.145, 2.7.1.74, 2.7.1.76), encoded by HMPREF9501_RS08945 and (HMPREF9501_RS08945 or WP_002355594.1).
- dAMP(2-) + H2O -> 2-deoxyadenosine + phosphate in the cytosol. 5-Nucleotidase (dAMP) (EC 3.1.3.5, 3.1.3.89), encoded by WP_002392521.1.
- ATP + GMP <-> ADP + GDP in the cytosol. Guanylate Kinase (GMP:ATP) (EC 2.7.4.8), encoded by (HMPREF9501_RS10045 or WP_002354915.1 or HMPREF9501_RS15205 or WP_002384153.1) or (WP_002384153.1 or HMPREF9501_RS10045 or HMPREF9501_RS15205 or WP_002354915.1).
- GMP + 2 H+ + NADPH -> IMP + NADP+ + Ammonium in the cytosol. GMP Reductase (EC 1.7.1.7), encoded by 749498.3.1455.peg.
- H2O + IMP + NAD+ -> H+ + NADH + Xanthosine 5-phosphate in the cytosol. IMP Dehydrogenase (EC 1.1.1.205), encoded by 749498.3.1229_19.peg or 749498.3.2506_19.peg.
- ATP + L-glutamine + H2O + Xanthosine 5-phosphate -> AMP + L-glutamate + GMP + 2 H+ + Diphosphate in the cytosol. GMP Synthase (EC 6.3.5.2), encoded by 749498.3.944_17.peg.
- GMP + H2O -> Guanosine + phosphate in the cytosol. 5-Nucleotidase (GMP) (EC 3.1.3.5), encoded by WP_002392521.1.
- Guanosine + H2O -> Guanine + D-ribose in the cytosol. Guanosine ribohydrolase (EC 3.2.2.1), encoded by HMPREF9501_RS06350 or WP_002356582.1.
- H2O + Xanthosine 5-phosphate -> phosphate + xanthosine in the cytosol. 5-Nucleotidase (XMP) (EC 3.1.3.5), encoded by WP_002392521.1.
- H2O + xanthosine -> D-ribose + Xanthine in the cytosol. Xanthosine hydrolase (EC 3.2.2.8), encoded by HMPREF9501_RS06350 or WP_002356582.1.

Genes: WP_002355147.1, HMPREF9501_RS03655, WP_002399327.1, HMPREF9501_RS14240, 749498.3.1172_17.peg, HMPREF9501_RS09510, WP_002356223.1, HMPREF9501_RS13560, WP_002364728.1, HMPREF9501_RS17625, HMPREF9501_RS13680, WP_002356449.1, 749498.3.842.peg, HMPREF9501_RS14580, HMPREF9501_RS12820, WP_002355702.1, WP_002357612.1, HMPREF9501_RS04970, HMPREF9501_RS09760, WP_002356163.1, HMPREF9501_RS08945, WP_002355594.1, WP_002354915.1, HMPREF9501_RS15205, HMPREF9501_RS10045, WP_002384153.1, WP_002356366.1, HMPREF9501_RS13985, WP_002356618.1, HMPREF9501_RS10235, WP_002394772.1, HMPREF9501_RS09690, HMPREF9501_RS09695, WP_002356165.1, HMPREF9501_RS09750, WP_002356181.1, WP_002356180.1, 749498.3.1455.peg, 749498.3.944_17.peg, HMPREF9501_RS06350, WP_002356582.1, HMPREF9501_RS10165, 749498.3.1229_19.peg, 749498.3.2506_19.peg, WP_002364730.1, HMPREF9501_RS18480, WP_002391256.1, 749498.3.2928_16.peg, WP_002392521.1, WP_002357101.1, HMPREF9501_RS11980, HMPREF9501_RS11975, HMPREF9501_RS04670, HMPREF9501_RS11985, HMPREF9501_RS13935, 749498.3.294_20.peg

Subsystem: Nucleotide interconversion